1584.0 (lanl/friendlyNets): mevalonate pathway III (archaea)
Organism: Lactobacillus delbrueckii
3 reactions.
The model file names no subsystems; reactions are grouped by the subsystem or pathway that their identifiers have in BiGG, VMH, KEGG or MetaCyc, so a group may be only a fragment of its pathway.

reaction | equation | compartment | EC | gene rule | PMID
rxn43975_c0 | ATP + Mevalonic acid -> (3R)-5-hydroxy-3-methyl-3-(phosphonatooxy)pentanoate + ADP + H+ | cytosol | 2.7.1.185 | - | -
rxn42732_c0: (R)-mevalonate 3-phosphate 5-hosphotransferase | ATP + (3R)-5-hydroxy-3-methyl-3-(phosphonatooxy)pentanoate -> (3R)-3-methyl-3,5-bis(phosphonatooxy)pentanoate + ADP + H+ | cytosol | 2.7.1.186 | - | -
rxn41263_c0 | H+ + (3R)-3-methyl-3,5-bis(phosphonatooxy)pentanoate -> Isopentenyl phosphate + Phosphate + CO2 | cytosol | 4.1.1.110 | - | -